One subsystem of AGORA2 Enterococcus faecium E2620, a genome-scale metabolic model of Enterococcus faecium E2620, version 2.01: 7 reactions and 4 genes.

reaction | equation | compartment | EC | gene rule | PMID
pyruvatethiamin diphosphate acetaldehydetransferase | proton + Pyruvate + Thiamine diphosphate -> Carbon dioxide + Hydroxy ethyl Thiamin diphosphate | cytosol | 2.2.1.6 | OKI_RS12800 or (OKI_RS10025 and OKI_RS10020) | -
Isoleucine Transaminase | 2-Oxoglutarate + L-isoleucine <-> 3-methyl-2-oxopentanoate + L-glutamate | cytosol | 2.6.1.42 | 1138921.3.793_18.peg | -
2-oxoisovalerate dehydrogenase (acylating; 3-methyl-2-oxopentanoate) | 3-methyl-2-oxopentanoate + Coenzyme A + Nicotinamide adenine dinucleotide -> 2-methylbutanoyl-CoA(4-) + Carbon dioxide + Nicotinamide adenine dinucleotide - reduced | cytosol | 1.2.1.25 | - | -
Leucine Transaminase | 2-Oxoglutarate + L-leucine <-> 4-methyl-2-oxopentanoate + L-glutamate | cytosol | 2.6.1.42, 2.6.1.6, 2.6.1.67 | 1138921.3.793_18.peg | -
2-oxoisovalerate dehydrogenase (acylating; 4-methyl-2-oxopentaoate) | 4-methyl-2-oxopentanoate + Coenzyme A + Nicotinamide adenine dinucleotide <-> Carbon dioxide + Isovaleryl-CoA + Nicotinamide adenine dinucleotide - reduced | cytosol | 1.2.1.25 | - | -
Valine Transaminase | 2-Oxoglutarate + L-valine <-> 3-methyl-2-oxobutanoate + L-glutamate | cytosol | 2.6.1.42, 2.6.1.6 | 1138921.3.793_18.peg | -
Lipoamide synthase | S-Acetyldihydrolipoamide + Thiamine diphosphate -> Hydroxy ethyl Thiamin diphosphate + lipoamide | cytosol | 1.2.4.1 | OKI_RS10020 and OKI_RS10025 | -

Genes: OKI_RS12800, OKI_RS10025, OKI_RS10020, 1138921.3.793_18.peg

Subsystem: Valine, leucine, and isoleucine metabolism